Cardiolipin Biosynthesis CL(14:0/20:0/i-21:0/24:0) (SMP0201647, PW203340)

Organism: Homo sapiens
Category: Metabolic

Description
Cardiolipin (CL) is an important component of the inner mitochondrial membrane where it constitutes about 20% of the total lipid composition. It is essential for the optimal function of numerous enzymes that are involved in mitochondrial energy metabolism (Wikipedia). Cardiolipin biosynthesis occurs mainly in the mitochondria, but there also exists an alternative synthesis route for CDP-diacylglycerol that takes place in the endoplasmic reticulum. This second route may supplement this pathway. All membrane-localized enzymes are coloured dark green in the image. First, dihydroxyacetone phosphate (or glycerone phosphate) from glycolysis is used by the cytosolic enzyme glycerol-3-phosphate dehydrogenase [NAD(+)] to synthesize sn-glycerol 3-phosphate. Second, the mitochondrial outer membrane enzyme glycerol-3-phosphate acyltransferase esterifies an acyl-group to the sn-1 position of sn-glycerol 3-phosphate to form 1-acyl-sn-glycerol 3-phosphate (lysophosphatidic acid or LPA). Third, the enzyme 1-acyl-sn-glycerol-3-phosphate acyltransferase converts LPA into phosphatidic acid (PA or 1,2-diacyl-sn-glycerol 3-phosphate) by esterifying an acyl-group to the sn-2 position of the glycerol backbone. PA is then transferred to the inner mitochondrial membrane to continue cardiolipin synthesis. Fourth, magnesium-dependent phosphatidate cytidylyltransferase catalyzes the conversion of PA into CDP-diacylglycerol. Fifth, CDP-diacylglycerol--glycerol-3-phosphate 3-phosphatidyltransferase synthesizes phosphatidylglycerophosphate (PGP). Sixth, phosphatidylglycerophosphatase and protein-tyrosine phosphatase dephosphorylates PGP to form phosphatidylglycerol (PG). Last, cardiolipin synthase catalyzes the synthesis of cardiolipin by transferring a phosphatidyl group from a second CDP-diacylglycerol to PG. It requires a divalent metal cation cofactor.

References
PMID 16678169, PMID 21173190, PMID 22409430, PMID 16460752, PMID 24549054, PMID 7772607, PMID 14702039, PMID 17974005